One subsystem of bin5.mdl (vicru93/Community-scale-metabolic-modelling-in-AD), a genome-scale metabolic model of an organism or community that the file does not name: 8 reactions and 13 genes.
The model file names no subsystems; reactions are grouped by the subsystem or pathway that their identifiers have in BiGG, VMH, KEGG or MetaCyc, so a group may be only a fragment of its pathway.

reaction | equation | compartment | EC | gene rule | PMID
ATP:D-xylulose 5-phosphotransferase | ATP + D-Lyxulose → ADP + H+ + D-Xylulose5-phosphate | cytosol | 2.7.1.17 | bin5_SPAdes_re-assembly_contigs.fa_assembly.RAST.CDS.1631_mRNA and bin5_SPAdes_re-assembly_contigs.fa_assembly.RAST.CDS.1631 | -
2-Dehydro-3-deoxy-D-gluconate:NAD+ 5-oxidoreductase | NAD + 2-keto-3-deoxygluconate ⇌ NADH + H+ + 2,5-Diketo-3-deoxy-D-gluconate | cytosol | 1.1.1.125, 1.1.1.127 | bin5_SPAdes_re-assembly_contigs.fa_assembly.RAST.CDS.360 | -
D-Galacturonate aldose-ketose-isomerase | D-Galacturonate ⇌ D-Tagaturonate | cytosol | 5.3.1.12 | bin5_SPAdes_re-assembly_contigs.fa_assembly.RAST.CDS.1692 and bin5_SPAdes_re-assembly_contigs.fa_assembly.RAST.CDS.1692_mRNA | -
D-Altronate:NAD+ 3-oxidoreductase | NAD + D-Altronate ⇌ NADH + H+ + D-Tagaturonate | cytosol | 1.1.1.58 | bin5_SPAdes_re-assembly_contigs.fa_assembly.RAST.CDS.371 and bin5_SPAdes_re-assembly_contigs.fa_assembly.RAST.CDS.371_mRNA | -
D-Galacturonate aldose-ketose-isomerase | galacturonate ⇌ D-Tagaturonate | cytosol | 5.3.1.12 | bin5_SPAdes_re-assembly_contigs.fa_assembly.RAST.CDS.1692 and bin5_SPAdes_re-assembly_contigs.fa_assembly.RAST.CDS.1692_mRNA | -
D-Mannonate:NAD+ 5-oxidoreductase | NAD + D-Mannonate ⇌ NADH + H+ + D-Fructuronate | cytosol | 1.1.1.57 | bin5_SPAdes_re-assembly_contigs.fa_assembly.RAST.CDS.377 and bin5_SPAdes_re-assembly_contigs.fa_assembly.RAST.CDS.293 and bin5_SPAdes_re-assembly_contigs.fa_assembly.RAST.CDS.377_mRNA and bin5_SPAdes_re-assembly_contigs.fa_assembly.RAST.CDS.293_mRNA | -
D-glucuronate aldose-ketose-isomerase | Glucuronate ⇌ D-Fructuronate | cytosol | 5.3.1.12 | bin5_SPAdes_re-assembly_contigs.fa_assembly.RAST.CDS.1692 and bin5_SPAdes_re-assembly_contigs.fa_assembly.RAST.CDS.1692_mRNA | -
L-Arabitol:NADP+ 1-oxidoreductase | NADP + L-Lyxitol ⇌ NADPH + H+ + L-Arabinose | cytosol | 1.1.1.21 | bin5_SPAdes_re-assembly_contigs.fa_assembly.RAST.CDS.241 and bin5_SPAdes_re-assembly_contigs.fa_assembly.RAST.CDS.241_mRNA | -

Genes: bin5_SPAdes_re-assembly_contigs.fa_assembly.RAST.CDS.1631_mRNA, bin5_SPAdes_re-assembly_contigs.fa_assembly.RAST.CDS.1631, bin5_SPAdes_re-assembly_contigs.fa_assembly.RAST.CDS.360, bin5_SPAdes_re-assembly_contigs.fa_assembly.RAST.CDS.1692, bin5_SPAdes_re-assembly_contigs.fa_assembly.RAST.CDS.1692_mRNA, bin5_SPAdes_re-assembly_contigs.fa_assembly.RAST.CDS.371, bin5_SPAdes_re-assembly_contigs.fa_assembly.RAST.CDS.371_mRNA, bin5_SPAdes_re-assembly_contigs.fa_assembly.RAST.CDS.377, bin5_SPAdes_re-assembly_contigs.fa_assembly.RAST.CDS.293, bin5_SPAdes_re-assembly_contigs.fa_assembly.RAST.CDS.377_mRNA, bin5_SPAdes_re-assembly_contigs.fa_assembly.RAST.CDS.293_mRNA, bin5_SPAdes_re-assembly_contigs.fa_assembly.RAST.CDS.241, bin5_SPAdes_re-assembly_contigs.fa_assembly.RAST.CDS.241_mRNA

Subsystem: Pentose and glucuronate interconversions